AGORA2 Helicobacter pylori Hp H 27, a genome-scale metabolic model of Helicobacter pylori Hp H 27: subsystems with one or two reactions
Reactions are grouped by the subsystem they have in other AGORA2 strains.

Ascorbate and aldarate metabolism
- 2-Dehydro-3-deoxy-L-pentonate → 2,5-Dioxopentanoate + H2O in the cytoplasm. 2-Dehydro-3-deoxy-L-arabinonate hydro-lyase (EC 4.2.1.43), encoded by WP_000659829.1 or AYS45_RS01230.
- L-gulono-1,4-lactone + H2O ⇌ L-gulonate + H+ in the cytoplasm. L-Gulono-1,4-lactone lactonohydrolase, encoded by WP_000173986.1.

Benzoate degradation
- 2-Hydroxymuconate ⇌ 4-Oxalocrotonate in the cytoplasm. 4-oxalocrotonate tautomerase (EC 5.3.2.6), encoded by AYS45_RS07425.

Butanoate metabolism
- 2-Oxoglutarate + H+ + NADH ⇌ 2-hydroxyglutarate + NAD+ in the cytoplasm. 2-hydroxyglutarate dehydrogenase (EC 1.1.99.2), encoded by AYS45_RS01485 or WP_000285083.1.

Zeatin biosynthesis
- ATP + Dimethylallyl diphosphate + H+ ⇌ Isopentenyladenosine-5-triphosphate + Diphosphate in the cytoplasm. 2-Isopentenyl-diphosphate:ATP delta2-isopentenyltransferase, encoded by AYS45_RS03510 or WP_000636055.1.
- ADP + Dimethylallyl diphosphate + H+ ⇌ Isopnetenyladenosine-5-diphosphate + Diphosphate in the cytoplasm. 2-Isopentenyl-diphosphate:ADP delta2-isopentenyltransferase, encoded by AYS45_RS03510 or WP_000636055.1.

Carbon fixation pathways in prokaryotes
- 3-hydroxypropanoyl-CoA(4-) ⇌ H2O + acryloyl-CoA(4-) in the cytoplasm. 3-Hydroxypropionyl-CoA hydro-lyase, encoded by WP_001124020.1 or AYS45_RS02155.

Aminobenzoate degradation
- 4-hydroxybenzoate + H+ ⇌ CO2 + Phenol in the cytoplasm. 4 hydroxybenzoate carboxy lyase phenol forming, encoded by WP_000226235.1.
- Benzamide + H2O → benzoate + Ammonium in the cytoplasm. Acylamide aminohydrolase (EC 3.5.1.4), encoded by AYS45_RS04570.

Plant polysaccharide degradation
- Apigenin 7-O-beta-D-glucoside + UDP-apiose ⇌ Apigenin 7-O-[beta-D-apiosyl-(1->2)-beta-D-glucoside] + H+ + UDP in the cytoplasm. UDP-apiose:apigenin 7-O-beta-D-glucoside 2-O-beta-D-apiofuranosyltransferase, encoded by AYS45_RS04505.

Steroid metabolism
- Acetyl-CoA + cortisol ⇌ CoA + Hydrocortisone acetate in the cytoplasm. Acetyl-CoA:cortisol O-acetyltransferase, encoded by WP_000886306.1.

Nucleotide salvage pathway
- Adenine + 5-Phospho-alpha-D-ribose 1-diphosphate → AMP + Diphosphate in the cytoplasm. Adenine Phosphoribosyltransferase (EC 2.4.2.7, 2.4.2.8), encoded by AYS45_RS05700 or WP_001006129.1.
- Guanine + 5-Phospho-alpha-D-ribose 1-diphosphate → GMP + Diphosphate in the cytoplasm. Guanine Phosphoribosyltransferase (EC 2.4.2.22, 2.4.2.7, 2.4.2.8), encoded by AYS45_RS06485.

Atrazine degradation
- Biuret + H2O ⇌ Allophanate + Ammonium in the cytoplasm. biuret amidohydrolase, encoded by WP_001185850.1 or AYS45_RS06790.
- Biuret + H2O + H+ ⇌ CO2 + Ammonium + Urea in the cytoplasm. Biuret amidohydrolase, encoded by WP_001185850.1 or AYS45_RS06790.

Transport, extracellular
- Benzamide [extracellular] ⇌ Benzamide [periplasm]. Benzamide diffusion extracellular to periplasm, no gene assigned.

C5-branched dibasic acid metabolism
- (3S)-Citryl-CoA ⇌ Acetyl-CoA + H+ + Oxaloacetate in the cytoplasm. (3S)-citryl-CoA oxaloacetate-lyase (acetyl-CoA-forming), encoded by WP_000208811.1 or AYS45_RS04565.

Oxidative phosphorylation
- 2 Ferrocytochrome C + Hydrogen peroxide + 2 H+ → 2 Ferricytochrome c + 2 H2O in the cytoplasm. Cytochrome c peroxidase (EC 1.11.1.5), encoded by WP_000881281.1.
- H2O + Diphosphate → H+ + 2 phosphate in the cytoplasm. Inorganic Diphosphatase (EC 3.6.1.1), encoded by WP_001046996.1 or AYS45_RS05945.

Squalene and cholesterol synthesis
- (R)-5-Diphosphomevalonate + ATP → ADP + CO2 + Isopentenyl diphosphate + phosphate in the cytoplasm. Diphosphomevalonate Decarboxylase, Cytosol, encoded by WP_001879575.1.
- Farnesyl diphosphate ⇌ alpha-Farnesene + Diphosphate in the cytoplasm. (2E,6E)-farnesyl-diphosphate diphosphate-lyase(alpha-farnesene-forming), encoded by AYS45_RS06160 or WP_001093969.1.

tRNA Charging
- L-Glutamyl-tRNA(Glu) + H+ + NADPH → L-Glutamate 1-semialdehyde + NADP+ + tRNA (Glu) in the cytoplasm. glutamyl-tRNA reductase (EC 1.2.1.70), encoded by AYS45_RS04300 or WP_000418379.1.
- ATP + L-glutamate + tRNA (Glu) → AMP + L-Glutamyl-tRNA(Glu) + Diphosphate in the cytoplasm. Glutamyl-tRNA synthetase (EC 6.1.1.17), encoded by AYS45_RS05360.

Glyoxylate and dicarboxylate metabolism
- glycolate + O2 → glyoxylate + Hydrogen peroxide in the cytoplasm. Glycolate oxidase (EC 1.1.3.15), encoded by AYS45_RS05530.
- O2 + (S)-2-Hydroxy acid ⇌ 2-Oxocarboxylate + Hydrogen peroxide in the cytoplasm. (S)-2-Hydroxy-acid:oxygen 2-oxidoreductase, encoded by AYS45_RS05530.

Geraniol degradation
- H2O + NAD+ + trans-Citral ⇌ Geranic acid + 2 H+ + NADH in the cytoplasm. geranial:NAD+ oxidoreductase, encoded by WP_000860800.1 or AYS45_RS03765.

Sphingolipid metabolism
- H2O + sphingomyelin betaine → choline phosphate(1-) + N-acylsphingosine + H+ in the cytoplasm. Sphingomyelin Phosphodiesterase (EC 3.1.4.12), encoded by AYS45_RS01525.

Selenoamino acid metabolism
- H2O + selenomethionine ⇌ 2-Oxobutanoate + Methaneselenol + Ammonium in the cytoplasm. Cystathionine Gamma-Lyase (EC 4.4.1.1), encoded by 992040.3.322.peg.
- Selenohomocysteine + L-serine → H2O + Selenocystathionine in the cytoplasm. Selanocystathionine Beta-Synthase (EC 4.2.1.22), encoded by AYS45_RS01540.

Histidine metabolism
- H2O + Indole-3-acetamide → indole-3-acetate + Ammonium in the cytoplasm. iad[c] amidohydrolase (EC 3.5.1.4), encoded by AYS45_RS04570.
- 4-Imidazolone-5-propanoate + H2O → N-Formimidoyl-L-glutamate + H+ in the cytoplasm. Imidazolonepropionase (EC 3.5.2.7), encoded by AYS45_RS00675 or WP_000604499.1.

Taurine and hypotaurine metabolism
- L-cysteate(1-) + H+ → CO2 + Taurine in the cytoplasm. 3-Sulfoalanine Carboxy-Lyase (EC 4.1.1.15, 4.1.1.29), encoded by AYS45_RS02505 or WP_001158589.1.
- L-arginine + Taurine ⇌ Ornithine + Taurocyamine in the cytoplasm. L-arginine:taurine amidinotransferase, encoded by WP_001155005.1 or AYS45_RS00455.

Histone phosphorylation
- Protein serine ⇌ [Protein]-D-serine in the cytoplasm. [Protein]-L-serine epimerase, encoded by WP_000690319.1 or AYS45_RS05585.

Limonene and pinene degradation
- cis-2-Methyl-5-isopropylhexa-2,5-dienal + H2O + NAD+ ⇌ cis-2-Methyl-5-isopropylhexa-2,5-dienoic acid + 2 H+ + NADH in the cytoplasm. cis-2-Methyl-5-isopropylhexa-2,5-dienal dehydrogenase, encoded by WP_000860800.1 or AYS45_RS03765.
- H2O + NAD+ + trans-2-Methyl-5-isopropylhexa-2,5-dienal ⇌ 2 H+ + NADH + trans-2-Methyl-5-isopropylhexa-2,5-dienoic acid in the cytoplasm. trans-2-Methyl-5-isopropylhexa-2,5-dienal dehydrogenase, encoded by AYS45_RS03765 or WP_000860800.1.

Naphthalene degradation
- 2-Methylnaphthalene + Fumarate → Naphthyl-2-methyl-succinic acid in the cytoplasm. Spore photoproduct lyase (EC 4.1.99.-), encoded by WP_000601434.1.

Cyanoamino acid metabolism
- (Z)-Phenylacetaldehyde oxime ⇌ Benzyl cyanide + H2O in the cytoplasm. (Z)-phenylacetaldehyde-oxime hydro-lyase, encoded by WP_000917910.1 or AYS45_RS07505.

Vitamin A metabolism
- NAD+ + All-trans-Retinol ⇌ H+ + NADH + All-trans-Retinal in the cytoplasm. Retinol Dehydrogenase (All-Trans) (EC 1.1.1.1, 1.1.1.105), encoded by AYS45_RS02135.
- All-trans-Retinol ⇌ 11-cis-retinol in the cytoplasm. Retinol Isomerase (11-Cis) (EC 5.2.1.7), encoded by WP_000161038.1.

Starch and sucrose metabolism
- 2 Sucrose ⇌ 1F-beta-D-Fructosylsucrose + D-glucose in the cytoplasm. Sucrose:sucrose 1F-beta-D-fructosyltransferase, encoded by WP_000559472.1.

Isoquinoline alkaloid biosynthesis
- S-Adenosyl-L-methionine + Phospholipid olefinic fatty acid ⇌ S-Adenosyl-L-homocysteine + H+ + Phospholipid methylene fatty acid in the cytoplasm. S-Adenosyl-L-methionine:unsaturated-phospholipid methyltransferase, encoded by AYS45_RS00395.

Others
- H2O + Peptide-L-methionine + Oxidized thioredoxin ⇌ Peptide-L-methionine (R)-S-oxide + Reduced thioredoxin in the cytoplasm. Peptide-methionine thioredoxin-disulfide S-oxidoreductase, encoded by WP_000866580.1 or AYS45_RS04225.

Bile acid synthesis
- NAD+ + 5beta-cholestane-3alpha,7alpha,26-triol ⇌ H+ + NADH + 3alpha,7alpha-dihydroxy-5beta-cholestan-26-al in the cytoplasm. Alcohol Dehydrogenase Bile Acid Biosynthesis, encoded by AYS45_RS02135.